De Novo Triacylglycerol Biosynthesis TG(10:0/16:0/i-19:0) (SMP0108638, PW109680)

Organism: Bos taurus
Category: Metabolic

Reactions:
1. NADH + Dihydroxyacetone phosphate + Hydrogen Ion => NAD + Glycerol 3-phosphate; catalysed by Glycerol-3-phosphate dehydrogenase [NAD(+)], cytoplasmic (GPD1)
2. Decanoyl-CoA + Glycerol 3-phosphate => Coenzyme A + LPA(10:0/0:0); catalysed by Dihydroxyacetone phosphate acyltransferase (GNPAT)
3. Transport: LPA(10:0/0:0) [Mitochondrial Outer Membrane] => LPA(10:0/0:0) [Endoplasmic Reticulum Membrane]
4. Palmityl-CoA + LPA(10:0/0:0) => Coenzyme A + PA(10:0/16:0); catalysed by 1-acyl-sn-glycerol-3-phosphate acyltransferase alpha (AGPAT1)
5. Water + PA(10:0/16:0) => DG(10:0/16:0/0:0) + Phosphate; catalysed by Lipin 1 (LPIN1)
6. DG(10:0/16:0/0:0) + Isononadecanoyl-CoA => Coenzyme A + TG(10:0/16:0/i-19:0); catalysed by Diacylglycerol O-acyltransferase 1 (DGAT1)

Linked pathways:
Glycolysis via Dihydroxyacetone phosphate

Proteins:
Glycerol-3-phosphate dehydrogenase [NAD(+)], cytoplasmic (GPD1, Q5EA88); Dihydroxyacetone phosphate acyltransferase (GNPAT, A4IF87); Lipin 1 (LPIN1, E1BPE8); Diacylglycerol O-acyltransferase 1 (DGAT1, Q8MK44); 1-acyl-sn-glycerol-3-phosphate acyltransferase alpha (AGPAT1, Q95JH2)

Metabolites:
Coenzyme A; DG(10:0/16:0/0:0); Decanoyl-CoA; Dihydroxyacetone phosphate; Glycerol 3-phosphate; Hydrogen Ion; Isononadecanoyl-CoA; LPA(10:0/0:0); NAD; NADH; PA(10:0/16:0); Palmityl-CoA; Phosphate; TG(10:0/16:0/i-19:0); Water

Summary:
A triglyceride (TG, triacylglycerol, TAG, or triacylglyceride) is an ester derived from glycerol and three fatty acids. Triglycerides are the main constituents of body fat in humans and other animals, as well as vegetable fat. They are also present in the blood to enable the bidirectional transference of adipose fat and blood glucose from the liver, and are a major component of human skin oils (Wikipedia). De novo biosynthesis of triglycerides is also known as the phosphatidic acid pathway, and it is mainly associated with the liver and adipose tissue. All membrane-localized enzymes are coloured dark green in the image. First, dihydroxyacetone phosphate (or glycerone phosphate) from glycolysis is used by the cytosolic enzyme glycerol-3-phosphate dehydrogenase [NAD(+)] to synthesize sn-glycerol 3-phosphate. Second, the mitochondrial outer membrane enzyme glycerol-3-phosphate acyltransferase esterifies an acyl-group to the sn-1 position of sn-glycerol 3-phosphate to form 1-acyl-sn-glycerol 3-phosphate (lysophosphatidic acid or LPA). The next three steps are localized to the endoplasmic reticulum membrane. The enzyme 1-acyl-sn-glycerol-3-phosphate acyltransferase converts LPA into phosphatidic acid (1,2-diacyl-sn-glycerol 3-phosphate) by esterifying an acyl-group to the sn-2 position of the glycerol backbone. Next, magnesium-dependent phosphatidate phosphatase catalyzes the conversion of phosphatidic acid into diacylglycerol. Last, the enzyme diacylglycerol O-acyltransferase synthesizes triacylglycerol from diacylglycerol and a fatty acyl-CoA.